Lactobacillus crispatus strain UMNLC23 (Tjmoutinho/Lactobacillus): Histidine metabolism
Organism: Lactobacillus crispatus
4 reactions and 4 genes.
The model file names no subsystems; reactions are grouped by the subsystem or pathway that their identifiers have in BiGG, VMH, KEGG or MetaCyc, so a group may be only a fragment of its pathway.

reaction | equation | compartment | EC | gene rule | PMID
rxn02353_c: beta-Alanyl-N(pai)-methyl-L-histidine hydrolase | H2O + Anserine ⇌ beta-Alanine + 1-Methylhistidine | cytosol | 3.4.13.20, 3.4.13.5 | 47770__SBML_DOTYSBML_DOT__peg_._923 | -
rxn00376_c: N-Formyl-L-aspartate amidohydrolase | H2O + N-Formyl-L-aspartate ⇌ L-Aspartate + Formate | cytosol | 3.5.1.15, 3.5.1.8 | 47770__SBML_DOTYSBML_DOT__peg_._247 | -
rxn00866_c: L-histidine carboxy-lyase (histamine-forming) | H+ + L-Histidine ⇌ CO2 + Histamine | cytosol | 4.1.1.22, 4.1.1.28 | 47770__SBML_DOTYSBML_DOT__peg_._1075 | -
rxn01641_c: 5-Formiminotetrahydrofolate:L-glutamate N-formiminotransferase | L-Glutamate + 5-Formiminotetrahydrofolate ⇌ Tetrahydrofolate + N-Formimino-L-glutamate | cytosol | 2.1.2.5 | 47770__SBML_DOTYSBML_DOT__peg_._721 | -

Genes: 47770__SBML_DOTYSBML_DOT__peg_._923, 47770__SBML_DOTYSBML_DOT__peg_._247, 47770__SBML_DOTYSBML_DOT__peg_._1075, 47770__SBML_DOTYSBML_DOT__peg_._721